Gut microbiome atlas model msp_0308: Amino sugar and nucleotide sugar metabolism
Organism: [Clostridium] saccharolyticum 2 (metagenomic species pangenome msp_0308)
23 reactions.
The model file names no subsystems; reactions are grouped by the subsystem or pathway that their identifiers have in BiGG, VMH, KEGG or MetaCyc, so a group may be only a fragment of its pathway.

1. Hexosaminidase (rxn00016), EC 3.2.1.52
   H2O + Chitobiose → 2 N-Acetyl-D-glucosamine  (cytosol)

2. Protein-N(pai)-phosphohistidine:sugar N(pai)-phosphotransferase (rxn06883), EC 2.7.1.69
   H+ + N-Acetyl-D-glucosamine + Protein N-pros-phosphohistidine → N-Acetyl-D-glucosamine 6-phosphate + Protein histidine  (cytosol)

3. N-Acetyl-D-glucosamine-6-phosphate amidohydrolase (rxn01484), EC 3.5.1.25
   H2O + N-Acetyl-D-glucosamine 6-phosphate → Acetate + D-Glucosamine phosphate  (cytosol)

4. D-Glucosamine-6-phosphate ketol-isomerase(deaminating) (rxn00552), EC 3.5.99.6
   H2O + D-Glucosamine phosphate ⇌ NH3 + D-fructose-6-phosphate  (cytosol)

5. D-Glucosamine 1-phosphate 1,6-phosphomutase (rxn01485), EC 5.4.2.10, 5.4.2.2
   D-Glucosamine1-phosphate ⇌ D-Glucosamine phosphate  (cytosol)

6. N-Acetyl-D-glucosamine 6-phosphate 2-epimerase (rxn01506), EC 5.1.3.9
   N-Acetyl-D-glucosamine 6-phosphate ⇌ N-Acetylmannosamine 6-phosphate  (cytosol)

7. CTP:N-acylneuraminate cytidylyltransferase (rxn00827), EC 2.7.7.43
   CTP + Neu5Ac → PPi + CMP-N-acetylneuraminate  (cytosol)

8. N-Acetylneuraminate pyruvate-lyase (rxn01322), EC 4.1.3.3
   Neu5Ac ⇌ Pyruvate + N-Acetyl-D-mannosamine  (cytosol)

9. CDPglucose 4,6-hydro-lyase (rxn01750), EC 4.2.1.45
   CDP-glucose → H2O + CDP-4-dehydro-6-deoxy-D-glucose  (cytosol)

10. CDP-4-dehydro-3,6-dideoxy-D-glucose:NAD+ 3-oxydoreductase (rxn02432), EC 1.17.1.1
   NADH + H+ + CDP-4-dehydro-6-deoxy-D-glucose → H2O + NAD + CDP-4-dehydro-3,6-dideoxy-D-glucose  (cytosol)

11. CDP-4-dehydro-3,6-dideoxy-D-glucose:NADP+ 3-oxydoreductase (rxn02433), EC 1.17.1.1
   NADPH + H+ + CDP-4-dehydro-6-deoxy-D-glucose → H2O + NADP + CDP-4-dehydro-3,6-dideoxy-D-glucose  (cytosol)

12. CTP:N-acylneuraminate cytidylyltransferase (rxn02943), EC 2.7.7.43
   CTP + NeuNGc → PPi + CMP-NeuNGc  (cytosol)

13. Acetyl-CoA:D-glucosamine-1-phosphate N-acetyltransferase (rxn03638), EC 2.3.1.157, 2.3.1.4
   Acetyl-CoA + D-Glucosamine1-phosphate → CoA + H+ + N-Acetyl-D-glucosamine1-phosphate  (cytosol)

14. UTP:N-acetyl-alpha-D-glucosamine-1-phosphate uridylyltransferase (rxn00293), EC 2.7.7.23
   UTP + N-Acetyl-D-glucosamine1-phosphate ⇌ PPi + UDP-N-acetylglucosamine  (cytosol)

15. UDP-N-acetyl-D-glucosamine 4-epimerase (rxn00295), EC 5.1.3.7
   UDP-N-acetylglucosamine ⇌ UDP-N-acetyl-D-galactosamine  (cytosol)

16. UDP-N-acetyl-D-glucosamine 2-epimerase (rxn00297), EC 5.1.3.14
   UDP-N-acetylglucosamine ⇌ UDP-N-acetyl-D-mannosamine  (cytosol)

17. rxn01953, EC 3.1.4.-, 5.1.3.14
   H2O + UDP-N-acetyl-D-mannosamine → UDP + N-Acetyl-D-mannosamine  (cytosol)

18. UDP-N-acetyl-D-mannosamine:NAD+ 1-oxidoreductase (rxn02377), EC 1.1.1.-
   H2O + 2 NAD + UDP-N-acetyl-D-mannosamine → 2 NADH + 3 H+ + UDP-N-acetyl-D-mannosaminouronate  (cytosol)

19. UDP-N-acetyl-D-glucosamine:NAD+ 6-oxidoreductase (rxn00298), EC 1.1.1.136
   H2O + 2 NAD + UDP-N-acetylglucosamine → 2 NADH + 3 H+ + UDP-N-acetyl-D-glucosaminouronate  (cytosol)

20. Phosphoenolpyruvate:UDP-N-acetyl-D-glucosamine (rxn00461), EC 2.5.1.7
   UDP-N-acetylglucosamine + Phosphoenolpyruvate ⇌ Phosphate + H+ + UDP-N-acetylglucosamine enolpyruvate  (cytosol)

21. UDP-N-acetylmuramate:NADP+ oxidoreductase (rxn02284), EC 1.1.1.158
   NADH + H+ + UDP-N-acetylglucosamine enolpyruvate → NAD + UDP-MurNAc  (cytosol)

22. UDP-N-acetylmuramate:NADP+ oxidoreductase (rxn02285), EC 1.1.1.158
   NADPH + H+ + UDP-N-acetylglucosamine enolpyruvate → NADP + UDP-MurNAc  (cytosol)

23. rxn07474, EC 2.6.1.-
   2-Oxoglutarate + UDP-L-Ara4N → L-Glutamate + UDP-L-Ara4O  (cytosol)